Pathway: Metabolic pathways - Pseudomonas triclosanedens (part 3 of 10)
KEGG pathway ptrl01100
Organism: Pseudomonas triclosanedens (Prokaryotes > Bacteria > other Gammaproteobacteria > Pseudomonas)
Genes are placed on KEGG's reference pathway by orthology. The organism may not use every step.
Only part of this genome's gene assignments is listed here.

[Leucine degradation, leucine => acetoacetate + acetyl-CoA (module M00036, complete in this genome)]
Step 7: 3-Methylglutaconyl-CoA <=> (S)-3-Hydroxy-3-methylglutaryl-CoA. (S)-3-Hydroxy-3-methylglutaryl-CoA <=> 3-Methylglutaconyl-CoA + H2O (R02085, EC 4.2.1.18). Catalysed by methylglutaconyl-CoA hydratase: OU419_12685.
Step 8: (S)-3-Hydroxy-3-methylglutaryl-CoA <=> Acetoacetate. (S)-3-Hydroxy-3-methylglutaryl-CoA <=> Acetyl-CoA + Acetoacetate (R01360, EC 4.1.3.4). Catalysed by hydroxymethylglutaryl-CoA lyase: OU419_12675.

[Ubiquinone biosynthesis, prokaryotes, chorismate (+ polyprenyl-PP) => ubiquinol (module M00117, complete in this genome)]
Step 1: Chorismate <=> 4-Hydroxybenzoate. 4-Hydroxybenzoate + Pyruvate <=> Chorismate (R01302, EC 4.1.3.40). Catalysed by chorismate lyase: OU419_27875.
Step 2: 4-Hydroxybenzoate + all-trans-Polyprenyl diphosphate <=> 4-Hydroxy-3-polyprenylbenzoate. all-trans-Polyprenyl diphosphate + 4-Hydroxybenzoate <=> 4-Hydroxy-3-polyprenylbenzoate + Diphosphate (R05000, EC 2.5.1.39). Catalysed by 4-hydroxybenzoate polyprenyltransferase: ubiA (OU419_27880).
Step 3: 4-Hydroxy-3-polyprenylbenzoate <=> 2-Polyprenylphenol. 2-Polyprenylphenol + CO2 <=> 4-Hydroxy-3-polyprenylbenzoate (R04985, EC 4.1.1.98). Catalysed by 4-hydroxy-3-polyprenylbenzoate decarboxylase: ubiD (OU419_01735); flavin prenyltransferase: ubiX (OU419_04415).
Step 4: 2-Polyprenylphenol <=> 2-Polyprenyl-6-hydroxyphenol. 2-Polyprenylphenol + NADPH + H+ + Oxygen <=> 2-Polyprenyl-6-hydroxyphenol + NADP+ + H2O (R08768, EC 1.14.13.240). Catalysed by 2-polyprenylphenol 6-hydroxylase: OU419_01865.
Step 5: 2-Polyprenyl-6-hydroxyphenol <=> 2-Polyprenyl-6-methoxyphenol. 2-Polyprenyl-6-hydroxyphenol + S-Adenosyl-L-methionine <=> 2-Polyprenyl-6-methoxyphenol + S-Adenosyl-L-homocysteine (R08769, EC 2.1.1.222). Catalysed by 2-polyprenyl-6-hydroxyphenyl methylase / 3-demethylubiquinone-9 3-methyltransferase: ubiG (OU419_09320).
Step 6: 2-Polyprenyl-6-methoxyphenol <=> 2-Methoxy-6-all-trans-polyprenyl-1,4-benzoquinol. 2-Polyprenyl-6-methoxyphenol + Oxygen <=> 2-Methoxy-6-all-trans-polyprenyl-1,4-benzoquinol + H2O (R12658, EC 1.14.13.-). Catalysed by 2-octaprenyl-6-methoxyphenol hydroxylase: ubiH (OU419_01855).
Step 7: 2-Methoxy-6-all-trans-polyprenyl-1,4-benzoquinol <=> 5-Methoxy-2-methyl-3-(all-trans-polyprenyl)benzene-1,4-diol. S-Adenosyl-L-methionine + 2-Methoxy-6-all-trans-polyprenyl-1,4-benzoquinol <=> S-Adenosyl-L-homocysteine + 5-Methoxy-2-methyl-3-(all-trans-polyprenyl)benzene-1,4-diol (R09737, EC 2.1.1.201). Catalysed by demethylmenaquinone methyltransferase / 2-methoxy-6-polyprenyl-1,4-benzoquinol methylase: ubiE (OU419_02420).
Step 8: 5-Methoxy-2-methyl-3-(all-trans-polyprenyl)benzene-1,4-diol <=> 3-Demethylubiquinol. 5-Methoxy-2-methyl-3-(all-trans-polyprenyl)benzene-1,4-diol + Reduced acceptor + Oxygen <=> 3-Demethylubiquinol + Acceptor + H2O (R12067, EC 1.14.99.60). Catalysed by 3-demethoxyubiquinol 3-hydroxylase: coq7 (OU419_03135).
Step 9: 3-Demethylubiquinol <=> Ubiquinol. S-Adenosyl-L-methionine + 3-Demethylubiquinol <=> S-Adenosyl-L-homocysteine + Ubiquinol (R12657, EC 2.1.1.64). Catalysed by 2-polyprenyl-6-hydroxyphenyl methylase / 3-demethylubiquinone-9 3-methyltransferase: ubiG.

[C5 isoprenoid biosynthesis, non-mevalonate pathway (module M00096, complete in this genome)]
Step 1: D-Glyceraldehyde 3-phosphate + Pyruvate <=> 1-Deoxy-D-xylulose 5-phosphate. Pyruvate + D-Glyceraldehyde 3-phosphate <=> 1-Deoxy-D-xylulose 5-phosphate + CO2 (R05636, EC 2.2.1.7). Catalysed by 1-deoxy-D-xylulose-5-phosphate synthase: dxs (OU419_04115).
Step 2: 1-Deoxy-D-xylulose 5-phosphate <=> 2-C-Methyl-D-erythritol 4-phosphate. 2-C-Methyl-D-erythritol 4-phosphate + NADP+ <=> 1-Deoxy-D-xylulose 5-phosphate + NADPH + H+ (R05688, EC 1.1.1.267). Catalysed by 1-deoxy-D-xylulose-5-phosphate reductoisomerase: ispC (OU419_21315).
Step 3: 2-C-Methyl-D-erythritol 4-phosphate <=> 4-(Cytidine 5'-diphospho)-2-C-methyl-D-erythritol. 2-C-Methyl-D-erythritol 4-phosphate + CTP <=> 4-(Cytidine 5'-diphospho)-2-C-methyl-D-erythritol + Diphosphate (R05633, EC 2.7.7.60). Catalysed by 2-C-methyl-D-erythritol 4-phosphate cytidylyltransferase: ispD (OU419_21235).
Step 4: 4-(Cytidine 5'-diphospho)-2-C-methyl-D-erythritol <=> 2-Phospho-4-(cytidine 5'-diphospho)-2-C-methyl-D-erythritol. 4-(Cytidine 5'-diphospho)-2-C-methyl-D-erythritol + ATP <=> 2-Phospho-4-(cytidine 5'-diphospho)-2-C-methyl-D-erythritol + ADP (R05634, EC 2.7.1.148). Catalysed by 4-diphosphocytidyl-2-C-methyl-D-erythritol kinase: ispE (OU419_23675).
Step 5: 2-Phospho-4-(cytidine 5'-diphospho)-2-C-methyl-D-erythritol <=> 2-C-Methyl-D-erythritol 2,4-cyclodiphosphate. 2-Phospho-4-(cytidine 5'-diphospho)-2-C-methyl-D-erythritol <=> 2-C-Methyl-D-erythritol 2,4-cyclodiphosphate + CMP (R05637, EC 4.6.1.12). Catalysed by 2-C-methyl-D-erythritol 2,4-cyclodiphosphate synthase: ispF (OU419_21205).
Step 6: 2-C-Methyl-D-erythritol 2,4-cyclodiphosphate <=> 1-Hydroxy-2-methyl-2-butenyl 4-diphosphate. 2-C-Methyl-D-erythritol 2,4-cyclodiphosphate + 2 Reduced ferredoxin <=> 1-Hydroxy-2-methyl-2-butenyl 4-diphosphate + H2O + 2 Oxidized ferredoxin (R08689, EC 1.17.7.1). Catalysed by (E)-4-hydroxy-3-methylbut-2-enyl-diphosphate synthase: ispG (OU419_22055). Alternatively: 1-Hydroxy-2-methyl-2-butenyl 4-diphosphate + H2O + Oxidized flavodoxin <=> 2-C-Methyl-D-erythritol 2,4-cyclodiphosphate + Reduced flavodoxin (R10859, EC 1.17.7.3). Catalysed by (E)-4-hydroxy-3-methylbut-2-enyl-diphosphate synthase: ispG.
Step 7: 1-Hydroxy-2-methyl-2-butenyl 4-diphosphate <=> Isopentenyl diphosphate. 1-Hydroxy-2-methyl-2-butenyl 4-diphosphate + 2 Reduced ferredoxin + 2 H+ <=> Isopentenyl diphosphate + 2 Oxidized ferredoxin + H2O (R05884, EC 1.17.7.4). Catalysed by 4-hydroxy-3-methylbut-2-en-1-yl diphosphate reductase: ispH (OU419_04875).
Step 8: Isopentenyl diphosphate <=> Dimethylallyl diphosphate (R01123, EC 5.3.3.2). Catalysed by isopentenyl-diphosphate Delta-isomerase: idi (OU419_24790).

[Lysine degradation, bacteria, L-lysine => glutarate => succinate/acetyl-CoA (module M00957, complete in this genome)]
Step 1: L-Lysine <=> 5-Aminopentanamide. L-Lysine + Oxygen <=> 5-Aminopentanamide + CO2 + H2O (R00449, EC 1.13.12.2). Catalysed by lysine 2-monooxygenase: OU419_13310.
Step 2: 5-Aminopentanamide <=> 5-Aminopentanoate. 5-Aminopentanamide + H2O <=> 5-Aminopentanoate + Ammonia (R02273, EC 3.5.1.30). Catalysed by 5-aminopentanamidase: OU419_13305.
Step 3: 5-Aminopentanoate <=> 5-Oxopentanoate. 5-Aminopentanoate + 2-Oxoglutarate <=> 5-Oxopentanoate + L-Glutamate (R02274, EC 2.6.1.48). Catalysed by 5-aminovalerate/4-aminobutyrate aminotransferase: gabT (OU419_01585).
Step 4: 5-Oxopentanoate <=> Glutarate. 5-Oxopentanoate + NAD+ + H2O <=> Glutarate + NADH + H+ (R02401, EC 1.2.1.20). Catalysed by succinate-semialdehyde dehydrogenase / glutarate-semialdehyde dehydrogenase: gabD (OU419_01580), OU419_07455.
Step 5: Glutarate + 2-Oxoglutarate <=> (S)-2-Hydroxyglutarate + Succinate. Reaction R12216.
Step 6: (S)-2-Hydroxyglutarate <=> 2-Oxoglutarate. (S)-2-Hydroxyglutarate + Quinone <=> 2-Oxoglutarate + Hydroquinone (R12217, EC 1.1.5.13). Catalysed by (S)-2-hydroxyglutarate dehydrogenase: lhgO (OU419_18695).
Step 7: From the product of step 4: Glutarate <=> Glutaryl-CoA. Reaction R13035.
Step 8: Glutaryl-CoA <=> Crotonoyl-CoA. Glutaryl-CoA + Electron-transferring flavoprotein <=> Crotonoyl-CoA + Reduced electron-transferring flavoprotein + CO2 (R02488, EC 1.3.8.6). Catalysed by glutaryl-CoA dehydrogenase: OU419_26260.
Step 9: Crotonoyl-CoA <=> (S)-3-Hydroxybutanoyl-CoA. Reaction R03026 (OU419_06690, OU419_13190, OU419_11695, fadB), as in step 26 of module M00087.
Step 10: (S)-3-Hydroxybutanoyl-CoA <=> Acetoacetyl-CoA. Reaction R01975 (OU419_11695, fadB, OU419_00260), as in step 27 of module M00087.
Step 11: Acetoacetyl-CoA <=> Acetyl-CoA. Reaction R00238 (OU419_11690, OU419_12920, OU419_13580, OU419_23030, OU419_24655, OU419_12880, fadA, OU419_20680), as in step 28 of module M00087.

[Deoxyribonucleotide biosynthesis, ADP/GDP/CDP/UDP => dATP/dGTP/dCTP/dUTP (module M00053, complete in this genome)]
Step 1: ADP <=> dADP. dADP + Thioredoxin disulfide + H2O <=> Thioredoxin + ADP (R02017, EC 1.17.4.1). Catalysed by ribonucleoside-diphosphate reductase alpha chain: OU419_00940, OU419_10380; ribonucleoside-diphosphate reductase beta chain: OU419_10375.
Step 2: dADP <=> dATP. ATP + dADP <=> ADP + dATP (R01137, EC 2.7.4.6). Catalysed by nucleoside-diphosphate kinase: ndk (OU419_22075).
Step 3: New starting compound: GDP <=> dGDP. dGDP + Thioredoxin disulfide + H2O <=> GDP + Thioredoxin (R02019, EC 1.17.4.1). Catalysed by ribonucleoside-diphosphate reductase alpha chain: OU419_00940, OU419_10380; ribonucleoside-diphosphate reductase beta chain: OU419_10375.
Step 4: dGDP <=> dGTP. ATP + dGDP <=> ADP + dGTP (R01857, EC 2.7.4.6). Catalysed by nucleoside-diphosphate kinase: ndk.
Step 5: New starting compound: CDP <=> dCDP. dCDP + Thioredoxin disulfide + H2O <=> Thioredoxin + CDP (R02024, EC 1.17.4.1). Catalysed by ribonucleoside-diphosphate reductase alpha chain: OU419_00940, OU419_10380; ribonucleoside-diphosphate reductase beta chain: OU419_10375.
Step 6: dCDP <=> dCTP. ATP + dCDP <=> ADP + dCTP (R02326, EC 2.7.4.6). Catalysed by nucleoside-diphosphate kinase: ndk.
Step 7: New starting compound: UDP <=> dUDP. dUDP + Thioredoxin disulfide + H2O <=> Thioredoxin + UDP (R02018, EC 1.17.4.1). Catalysed by ribonucleoside-diphosphate reductase alpha chain: OU419_00940, OU419_10380; ribonucleoside-diphosphate reductase beta chain: OU419_10375.
Step 8: dUDP <=> dUTP. ATP + dUDP <=> ADP + dUTP (R02331, EC 2.7.4.6). Catalysed by nucleoside-diphosphate kinase: ndk.

[Gluconeogenesis, oxaloacetate => fructose-6P (module M00003, complete in this genome)]
Step 1: Oxaloacetate <=> Phosphoenolpyruvate. ATP + Oxaloacetate <=> ADP + Phosphoenolpyruvate + CO2 (R00341, EC 4.1.1.49). Catalysed by phosphoenolpyruvate carboxykinase (ATP): OU419_26965.
Step 2: Phosphoenolpyruvate <=> 2-Phospho-D-glycerate. 2-Phospho-D-glycerate <=> Phosphoenolpyruvate + H2O (R00658, EC 4.2.1.11). Catalysed by enolase 1/2/3: eno (OU419_16660), eno (OU419_21245).
Step 3: 2-Phospho-D-glycerate <=> 3-Phospho-D-glycerate (R01518, EC 5.4.2.11, 5.4.2.12). Catalysed by 2,3-bisphosphoglycerate-dependent phosphoglycerate mutase: OU419_16650; 2,3-bisphosphoglycerate-independent phosphoglycerate mutase: gpmI (OU419_26515).
Step 4: 3-Phospho-D-glycerate <=> 3-Phospho-D-glyceroyl phosphate. ATP + 3-Phospho-D-glycerate <=> ADP + 3-Phospho-D-glyceroyl phosphate (R01512, EC 2.7.2.3). Catalysed by phosphoglycerate kinase: OU419_26165.
Step 5: 3-Phospho-D-glyceroyl phosphate <=> D-Glyceraldehyde 3-phosphate. D-Glyceraldehyde 3-phosphate + Orthophosphate + NAD+ <=> 3-Phospho-D-glyceroyl phosphate + NADH + H+ (R01061, EC 1.2.1.12). Catalysed by glyceraldehyde 3-phosphate dehydrogenase (phosphorylating): OU419_19555, gap (OU419_20310).
Step 6: D-Glyceraldehyde 3-phosphate <=> Glycerone phosphate (R01015, EC 5.3.1.1). Catalysed by triosephosphate isomerase (TIM): tpiA (OU419_24235).
Step 7: Glycerone phosphate + D-Glyceraldehyde 3-phosphate <=> D-Fructose 1,6-bisphosphate. D-Fructose 1,6-bisphosphate <=> Glycerone phosphate + D-Glyceraldehyde 3-phosphate (R01068, EC 4.1.2.13). Catalysed by fructose-bisphosphate aldolase, class II: fba (OU419_26155).
Step 8: D-Fructose 1,6-bisphosphate <=> D-Fructose 6-phosphate. D-Fructose 1,6-bisphosphate + H2O <=> D-Fructose 6-phosphate + Orthophosphate (R00762, EC 3.1.3.11). Catalysed by fructose-1,6-bisphosphatase I: OU419_26415.

[Benzoate degradation, benzoate => catechol / methylbenzoate => methylcatechol (module M00551, complete in this genome)]
Step 1: Benzoate <=> (1R,6S)-1,6-Dihydroxycyclohexa-2,4-diene-1-carboxylate. Benzoate + NADH + H+ + Oxygen <=> (1R,6S)-1,6-Dihydroxycyclohexa-2,4-diene-1-carboxylate + NAD+ (R05621, EC 1.14.12.10). Catalysed by benzoate/toluate 1,2-dioxygenase subunit alpha: benA (OU419_12600); benzoate/toluate 1,2-dioxygenase subunit beta: benB (OU419_12605); benzoate/toluate 1,2-dioxygenase reductase component: benC (OU419_12610), OU419_14665.
Step 2: (1R,6S)-1,6-Dihydroxycyclohexa-2,4-diene-1-carboxylate <=> Catechol. (1R,6S)-1,6-Dihydroxycyclohexa-2,4-diene-1-carboxylate + NAD+ <=> Catechol + NADH + CO2 + H+ (R00813, EC 1.3.1.25). Catalysed by dihydroxycyclohexadiene carboxylate dehydrogenase: OU419_12615, OU419_14760.
Step 3: New starting compound: Toluate <=> cis-1,2-Dihydroxy-4-methylcyclohexa-3,5-diene-1-carboxylate. Toluate + Oxygen + NADH + H+ <=> cis-1,2-Dihydroxy-4-methylcyclohexa-3,5-diene-1-carboxylate + NAD+ (R05290, EC 1.14.12.-). Catalysed by benzoate/toluate 1,2-dioxygenase subunit alpha: benA; benzoate/toluate 1,2-dioxygenase subunit beta: benB; benzoate/toluate 1,2-dioxygenase reductase component: benC, OU419_14665.
Step 4: cis-1,2-Dihydroxy-4-methylcyclohexa-3,5-diene-1-carboxylate <=> 4-Methylcatechol. cis-1,2-Dihydroxy-4-methylcyclohexa-3,5-diene-1-carboxylate + NAD+ <=> 4-Methylcatechol + CO2 + NADH + H+ (R05292, EC 1.3.1.67). Catalysed by dihydroxycyclohexadiene carboxylate dehydrogenase: OU419_12615, OU419_14760.
Step 5: New starting compound: o-Toluate <=> 1,2-Dihydroxy-6-methylcyclohexa-3,5-dienecarboxylate. o-Toluate + Oxygen + NADH + H+ <=> 1,2-Dihydroxy-6-methylcyclohexa-3,5-dienecarboxylate + NAD+ (R05428, EC 1.14.12.-). Catalysed by benzoate/toluate 1,2-dioxygenase subunit alpha: benA; benzoate/toluate 1,2-dioxygenase subunit beta: benB; benzoate/toluate 1,2-dioxygenase reductase component: benC, OU419_14665.
Step 6: 1,2-Dihydroxy-6-methylcyclohexa-3,5-dienecarboxylate <=> 2,3-Dihydroxytoluene. 1,2-Dihydroxy-6-methylcyclohexa-3,5-dienecarboxylate + NAD+ <=> 2,3-Dihydroxytoluene + NADH + CO2 + H+ (R05314, EC 1.3.1.68). Catalysed by dihydroxycyclohexadiene carboxylate dehydrogenase: OU419_12615, OU419_14760.
Step 7: New starting compound: m-Methylbenzoate <=> 1,6-Dihydroxy-5-methylcyclohexa-2,4-dienecarboxylate. m-Methylbenzoate + NADH + Oxygen + H+ <=> 1,6-Dihydroxy-5-methylcyclohexa-2,4-dienecarboxylate + NAD+ (R05665, EC 1.14.12.-). Catalysed by benzoate/toluate 1,2-dioxygenase subunit alpha: benA; benzoate/toluate 1,2-dioxygenase subunit beta: benB; benzoate/toluate 1,2-dioxygenase reductase component: benC, OU419_14665.
Step 8: 1,6-Dihydroxy-5-methylcyclohexa-2,4-dienecarboxylate <=> 2,3-Dihydroxytoluene. 1,6-Dihydroxy-5-methylcyclohexa-2,4-dienecarboxylate + NAD+ <=> 2,3-Dihydroxytoluene + CO2 + NADH + H+ (R05309, EC 1.3.1.-). Catalysed by dihydroxycyclohexadiene carboxylate dehydrogenase: OU419_12615, OU419_14760.

[Siroheme biosynthesis, glutamyl-tRNA => siroheme (module M00846, complete in this genome)]
Step 1: L-Glutamyl-tRNA(Glu) <=> (S)-4-Amino-5-oxopentanoate. Reaction R04109 (hemA), as in step 2 of module M00121.
Step 2: (S)-4-Amino-5-oxopentanoate <=> 5-Aminolevulinate. Reaction R02272 (hemL, OU419_05945, OU419_28365), as in step 3 of module M00121.
Step 3: 5-Aminolevulinate <=> Porphobilinogen. Reaction R00036 (hemB), as in step 4 of module M00121.
Step 4: Porphobilinogen <=> Hydroxymethylbilane. Reaction R00084 (hemC), as in step 5 of module M00121.
Step 5: Hydroxymethylbilane <=> Uroporphyrinogen III. Reaction R03165 (OU419_01620), as in step 6 of module M00121.
Step 6: Uroporphyrinogen III <=> Precorrin 2. 2 S-Adenosyl-L-methionine + Uroporphyrinogen III <=> 2 S-Adenosyl-L-homocysteine + Precorrin 2 (R03194, EC 2.1.1.107). Catalysed by uroporphyrin-III C-methyltransferase / precorrin-2 dehydrogenase / sirohydrochlorin ferrochelatase: cysG (OU419_17050); uroporphyrin-III C-methyltransferase: cobA (OU419_11910); uroporphyrin-III C-methyltransferase: OU419_01625.
Step 7: Precorrin 2 <=> Sirohydrochlorin. Precorrin 2 + NAD+ <=> Sirohydrochlorin + NADH + H+ (R03947, EC 1.3.1.76). Catalysed by uroporphyrin-III C-methyltransferase / precorrin-2 dehydrogenase / sirohydrochlorin ferrochelatase: cysG.
Step 8: Sirohydrochlorin <=> Siroheme. Siroheme + 2 H+ <=> Fe2+ + Sirohydrochlorin (R02864, EC 4.99.1.4). Catalysed by uroporphyrin-III C-methyltransferase / precorrin-2 dehydrogenase / sirohydrochlorin ferrochelatase: cysG.

[PreQ1 biosynthesis, GTP => 7-Aminomethyl-7-deazaguanine (module M00988, complete in this genome)]
Step 1: GTP <=> Formamidopyrimidine nucleoside triphosphate. Reaction R00428 (folE, folE2), as in step 1 of module M00126.
Step 2: Formamidopyrimidine nucleoside triphosphate <=> 2,5-Diaminopyrimidine nucleoside triphosphate. Reaction R05046 (folE, folE2), as in step 2 of module M00126.
Step 3: 2,5-Diaminopyrimidine nucleoside triphosphate <=> 2,5-Diamino-6-(5'-triphosphoryl-3',4'-trihydroxy-2'-oxopentyl)-amino-4-oxopyrimidine. Reaction R05048 (folE, folE2), as in step 3 of module M00126.
Step 4: 2,5-Diamino-6-(5'-triphosphoryl-3',4'-trihydroxy-2'-oxopentyl)-amino-4-oxopyrimidine <=> 7,8-Dihydroneopterin 3'-triphosphate. Reaction R04639 (folE, folE2), as in step 4 of module M00126.
Step 5: 7,8-Dihydroneopterin 3'-triphosphate <=> 6-Carboxy-5,6,7,8-tetrahydropterin. 7,8-Dihydroneopterin 3'-triphosphate + H2O <=> 6-Carboxy-5,6,7,8-tetrahydropterin + Acetaldehyde + Triphosphate (R09959, EC 4.1.2.50). Catalysed by 6-pyruvoyltetrahydropterin/6-carboxytetrahydropterin synthase: queD (OU419_17300).
Step 6: 6-Carboxy-5,6,7,8-tetrahydropterin <=> 7-Carboxy-7-carbaguanine. 6-Carboxy-5,6,7,8-tetrahydropterin <=> 7-Carboxy-7-carbaguanine + Ammonia (R10002, EC 4.3.99.3). Catalysed by 7-carboxy-7-deazaguanine synthase: queE (OU419_08505).
Step 7: 7-Carboxy-7-carbaguanine <=> 7-Cyano-7-carbaguanine. 2 ATP + Ammonia + 7-Carboxy-7-carbaguanine <=> 2 AMP + 2 Diphosphate + 7-Cyano-7-carbaguanine (R09978, EC 6.3.4.20). Catalysed by 7-cyano-7-deazaguanine synthase: queC (OU419_08510).
Step 8: 7-Cyano-7-carbaguanine <=> 7-Aminomethyl-7-carbaguanine. 7-Aminomethyl-7-carbaguanine + 2 NADP+ <=> 7-Cyano-7-carbaguanine + 2 NADPH + 2 H+ (R07605, EC 1.7.1.13). Catalysed by 7-cyano-7-deazaguanine reductase: queF (OU419_18830).

[Methylcitrate cycle (module M00982, complete in this genome)]
Step 1: Oxaloacetate + Propanoyl-CoA <=> 2-Methylcitrate. 2-Methylcitrate + CoA <=> Propanoyl-CoA + Oxaloacetate + H2O (R00931, EC 2.3.3.5). Catalysed by 2-methylcitrate synthase: prpC.
Step 2: 2-Methylcitrate <=> 2-Methyl-trans-aconitate. 2-Methylcitrate <=> 2-Methyl-trans-aconitate + H2O (R11263, EC 4.2.1.117). Catalysed by 2-methylcitrate dehydratase (2-methyl-trans-aconitate forming): acnD (OU419_04460).
Step 3: 2-Methyl-trans-aconitate <=> (Z)-But-2-ene-1,2,3-tricarboxylate (R11264, EC 5.3.3.-). Catalysed by 2-methylaconitate isomerase: prpF (OU419_04455).
Step 4: (Z)-But-2-ene-1,2,3-tricarboxylate <=> (2S,3R)-3-Hydroxybutane-1,2,3-tricarboxylate. (2S,3R)-3-Hydroxybutane-1,2,3-tricarboxylate <=> (Z)-But-2-ene-1,2,3-tricarboxylate + H2O (R04425, EC 4.2.1.99). Catalysed by aconitate hydratase 2 / 2-methylisocitrate dehydratase: acnB; aconitate hydratase A / 2-methylisocitrate dehydratase: acnA.
Step 5: (2S,3R)-3-Hydroxybutane-1,2,3-tricarboxylate <=> Succinate. (2S,3R)-3-Hydroxybutane-1,2,3-tricarboxylate <=> Pyruvate + Succinate (R00409, EC 4.1.3.30). Catalysed by isocitrate/methylisocitrate lyase: OU419_17160; methylisocitrate lyase: prpB (OU419_04470).
Step 6: Succinate <=> Fumarate. Reaction R02164 (sdhA, OU419_17395, sdhC, sdhD), as in step 8 of module M00009.
Step 7: Fumarate <=> (S)-Malate. Reaction R01082 (OU419_23285, OU419_20580), as in step 9 of module M00009.
Step 8: (S)-Malate <=> Oxaloacetate. Reaction R00361 (mqo), as in step 10 of module M00009.

[Shikimate pathway, phosphoenolpyruvate + erythrose-4P => chorismate (module M00022, complete in this genome)]
Step 1: Phosphoenolpyruvate + D-Erythrose 4-phosphate <=> 2-Dehydro-3-deoxy-D-arabino-heptonate 7-phosphate. Phosphoenolpyruvate + D-Erythrose 4-phosphate + H2O <=> 2-Dehydro-3-deoxy-D-arabino-heptonate 7-phosphate + Orthophosphate (R01826, EC 2.5.1.54). Catalysed by 3-deoxy-7-phosphoheptulonate synthase: OU419_03560, OU419_11745, OU419_19020.
Step 2: 2-Dehydro-3-deoxy-D-arabino-heptonate 7-phosphate <=> 3-Dehydroquinate. 2-Dehydro-3-deoxy-D-arabino-heptonate 7-phosphate <=> 3-Dehydroquinate + Orthophosphate (R03083, EC 4.2.3.4). Catalysed by 3-dehydroquinate synthase: aroB (OU419_26100).
Step 3: 3-Dehydroquinate <=> 3-Dehydroshikimate. 3-Dehydroquinate <=> 3-Dehydroshikimate + H2O (R03084, EC 4.2.1.10). Catalysed by 3-dehydroquinate dehydratase II: aroQ (OU419_24900).
Step 4: 3-Dehydroshikimate <=> Shikimate. Shikimate + NADP+ <=> 3-Dehydroshikimate + NADPH + H+ (R02413, EC 1.1.1.25). Catalysed by shikimate dehydrogenase: aroE (OU419_00130).
Step 5: Shikimate <=> Shikimate 3-phosphate. ATP + Shikimate <=> ADP + Shikimate 3-phosphate (R02412, EC 2.7.1.71). Catalysed by shikimate kinase: aroK (OU419_26105).
Step 6: Shikimate 3-phosphate <=> 5-O-(1-Carboxyvinyl)-3-phosphoshikimate. Phosphoenolpyruvate + Shikimate 3-phosphate <=> Orthophosphate + 5-O-(1-Carboxyvinyl)-3-phosphoshikimate (R03460, EC 2.5.1.19). Catalysed by cyclohexadieny/prephenate dehydrogenase / 3-phosphoshikimate 1-carboxyvinyltransferase: OU419_09355.
Step 7: 5-O-(1-Carboxyvinyl)-3-phosphoshikimate <=> Chorismate. 5-O-(1-Carboxyvinyl)-3-phosphoshikimate <=> Chorismate + Orthophosphate (R01714, EC 4.2.3.5). Catalysed by chorismate synthase: aroC (OU419_11535).

[Pyridoxal phosphate biosynthesis, erythrose-4P => pyridoxal-P (module M00124, complete in this genome)]
Step 1: D-Erythrose 4-phosphate <=> 4-Phospho-D-erythronate. D-Erythrose 4-phosphate + NAD+ + H2O <=> 4-Phospho-D-erythronate + NADH + H+ (R01825, EC 1.2.1.72). Catalysed by D-erythrose 4-phosphate dehydrogenase: epd (OU419_26170).
Step 2: 4-Phospho-D-erythronate <=> 2-Oxo-3-hydroxy-4-phosphobutanoate. 4-Phospho-D-erythronate + NAD+ <=> 2-Oxo-3-hydroxy-4-phosphobutanoate + NADH + H+ (R04210, EC 1.1.1.290). Catalysed by erythronate-4-phosphate dehydrogenase: pdxB (OU419_12545).
Step 3: 2-Oxo-3-hydroxy-4-phosphobutanoate <=> O-Phospho-4-hydroxy-L-threonine. O-Phospho-4-hydroxy-L-threonine + 2-Oxoglutarate <=> 2-Oxo-3-hydroxy-4-phosphobutanoate + L-Glutamate (R05085, EC 2.6.1.52). Catalysed by phosphoserine aminotransferase: serC (OU419_09340).
Step 4: O-Phospho-4-hydroxy-L-threonine <=> 2-Amino-3-oxo-4-phosphonooxybutyrate. O-Phospho-4-hydroxy-L-threonine + NAD+ <=> 2-Amino-3-oxo-4-phosphonooxybutyrate + NADH + H+ (R05681, EC 1.1.1.262). Catalysed by 4-hydroxythreonine-4-phosphate dehydrogenase: pdxA (OU419_02895).
Step 5: 2-Amino-3-oxo-4-phosphonooxybutyrate <=> 3-Amino-2-oxopropyl phosphate. 2-Amino-3-oxo-4-phosphonooxybutyrate <=> 3-Amino-2-oxopropyl phosphate + CO2 (R07406, EC 1.1.1.262). Catalysed by 4-hydroxythreonine-4-phosphate dehydrogenase: pdxA.
Step 6: 3-Amino-2-oxopropyl phosphate <=> Pyridoxine phosphate. 3-Amino-2-oxopropyl phosphate + 1-Deoxy-D-xylulose 5-phosphate <=> Pyridoxine phosphate + Orthophosphate + 2 H2O (R05838, EC 2.6.99.2). Catalysed by pyridoxine 5-phosphate synthase: pdxJ (OU419_07170).
Step 7: Pyridoxine phosphate <=> Pyridoxal phosphate. Pyridoxine phosphate + Oxygen <=> Hydrogen peroxide + Pyridoxal phosphate (R00278, EC 1.4.3.5). Catalysed by pyridoxamine 5'-phosphate oxidase: pdxH (OU419_07740).

[Betaine degradation, bacteria, betaine => pyruvate (module M00975, complete in this genome)]
Step 1: Betaine <=> N,N-Dimethylglycine. Betaine + NADH + H+ + Oxygen <=> N,N-Dimethylglycine + NAD+ + Formaldehyde + H2O (R13016, EC 1.14.13.251). Catalysed by glycine betaine monooxygenase A: gbcA (OU419_28105); glycine betaine monooxygenase B: gbcB (OU419_28110).
Step 2: N,N-Dimethylglycine <=> Sarcosine. N,N-Dimethylglycine + 2 Oxidized ferredoxin + H2O <=> Sarcosine + Formaldehyde + 2 Reduced ferredoxin + 2 H+ (R13028, EC 1.5.7.3). Catalysed by N,N-dimethylglycine/sarcosine dehydrogenase: dgcA (OU419_28090); N,N-dimethylglycine/sarcosine dehydrogenase ferredoxin subunit: dgcB (OU419_28085).
Step 3: Sarcosine <=> Glycine. Sarcosine + H2O + Oxygen <=> Glycine + Formaldehyde + Hydrogen peroxide (R00610, EC 1.5.3.1). Catalysed by sarcosine oxidase, subunit alpha: OU419_28160; sarcosine oxidase, subunit beta: OU419_28150; sarcosine oxidase, subunit delta: OU419_28155; sarcosine oxidase, subunit gamma: soxG (OU419_28165). Alternatively: Sarcosine + Tetrahydrofolate + Oxygen <=> Glycine + 5,10-Methylenetetrahydrofolate + Hydrogen peroxide (R12967, EC 1.5.3.24). Catalysed by sarcosine oxidase, subunit alpha: OU419_28160; sarcosine oxidase, subunit beta: OU419_28150; sarcosine oxidase, subunit delta: OU419_28155; sarcosine oxidase, subunit gamma: soxG. Alternatively: Sarcosine + 2 Oxidized ferredoxin + H2O <=> Glycine + Formaldehyde + 2 Reduced ferredoxin + 2 H+ (R13029, EC 1.5.7.3). Catalysed by N,N-dimethylglycine/sarcosine dehydrogenase: dgcA; N,N-dimethylglycine/sarcosine dehydrogenase ferredoxin subunit: dgcB.
Step 4: Glycine <=> L-Serine. 5,10-Methylenetetrahydrofolate + Glycine + H2O <=> Tetrahydrofolate + L-Serine (R00945, EC 2.1.2.1). Catalysed by glycine hydroxymethyltransferase: OU419_04710, OU419_06885, OU419_28145.
Step 5: L-Serine <=> Pyruvate. L-Serine <=> Pyruvate + Ammonia (R00220, EC 4.3.1.17, 4.3.1.19). Catalysed by L-serine dehydratase: OU419_07390, OU419_28555; threonine dehydratase: ilvA (OU419_27110).

[UDP-MurNAc biosynthesis, Fru-6P => UDP-MurNAc (module M00995, complete in this genome)]
Step 1: D-Fructose 6-phosphate <=> D-Glucosamine 6-phosphate. L-Glutamine + D-Fructose 6-phosphate <=> L-Glutamate + D-Glucosamine 6-phosphate (R00768, EC 2.6.1.16). Catalysed by glutamine---fructose-6-phosphate transaminase (isomerizing): glmS (OU419_01000).
Step 2: D-Glucosamine 6-phosphate <=> alpha-D-Glucosamine 1-phosphate. alpha-D-Glucosamine 1-phosphate <=> D-Glucosamine 6-phosphate (R02060, EC 5.4.2.10). Catalysed by phosphoglucosamine mutase: glmM (OU419_24240).
Step 3: alpha-D-Glucosamine 1-phosphate <=> N-Acetyl-alpha-D-glucosamine 1-phosphate. Acetyl-CoA + alpha-D-Glucosamine 1-phosphate <=> CoA + N-Acetyl-alpha-D-glucosamine 1-phosphate (R05332, EC 2.3.1.157). Catalysed by bifunctional UDP-N-acetylglucosamine pyrophosphorylase / glucosamine-1-phosphate N-acetyltransferase: OU419_15430, glmU (OU419_28765).
Step 4: N-Acetyl-alpha-D-glucosamine 1-phosphate <=> UDP-N-acetyl-alpha-D-glucosamine. UTP + N-Acetyl-alpha-D-glucosamine 1-phosphate <=> Diphosphate + UDP-N-acetyl-alpha-D-glucosamine (R00416, EC 2.7.7.23). Catalysed by bifunctional UDP-N-acetylglucosamine pyrophosphorylase / glucosamine-1-phosphate N-acetyltransferase: OU419_15430, glmU.
Step 5: UDP-N-acetyl-alpha-D-glucosamine <=> UDP-N-acetyl-3-(1-carboxyvinyl)-D-glucosamine. Phosphoenolpyruvate + UDP-N-acetyl-alpha-D-glucosamine <=> UDP-N-acetyl-3-(1-carboxyvinyl)-D-glucosamine + Orthophosphate (R00660, EC 2.5.1.7). Catalysed by UDP-N-acetylglucosamine 1-carboxyvinyltransferase: murA (OU419_05565).
Step 6: UDP-N-acetyl-3-(1-carboxyvinyl)-D-glucosamine <=> UDP-N-acetylmuramate. UDP-N-acetylmuramate + NAD+ <=> UDP-N-acetyl-3-(1-carboxyvinyl)-D-glucosamine + NADH + H+ (R03191, EC 1.3.1.98). Catalysed by UDP-N-acetylmuramate dehydrogenase: murB (OU419_19465). Alternatively: UDP-N-acetylmuramate + NADP+ <=> UDP-N-acetyl-3-(1-carboxyvinyl)-D-glucosamine + NADPH + H+ (R03192, EC 1.3.1.98). Catalysed by UDP-N-acetylmuramate dehydrogenase: murB.

[Tryptophan biosynthesis, chorismate => tryptophan (module M00023, complete in this genome)]
Step 1: Chorismate <=> Anthranilate. Chorismate + Ammonia <=> Anthranilate + Pyruvate + H2O (R00985, EC 4.1.3.27). Catalysed by anthranilate synthase component I: trpE (OU419_02975); anthranilate synthase component II: OU419_03105. Alternatively: Chorismate + L-Glutamine <=> Anthranilate + Pyruvate + L-Glutamate (R00986, EC 4.1.3.27). Catalysed by anthranilate synthase component I: trpE; anthranilate synthase component II: OU419_03105.
Step 2: Anthranilate <=> N-(5-Phospho-D-ribosyl)anthranilate. N-(5-Phospho-D-ribosyl)anthranilate + Diphosphate <=> Anthranilate + 5-Phospho-alpha-D-ribose 1-diphosphate (R01073, EC 2.4.2.18). Catalysed by anthranilate phosphoribosyltransferase: trpD (OU419_03110).
Step 3: N-(5-Phospho-D-ribosyl)anthranilate <=> 1-(2-Carboxyphenylamino)-1-deoxy-D-ribulose 5-phosphate (R03509, EC 5.3.1.24). Catalysed by phosphoribosylanthranilate isomerase: OU419_20060.
Step 4: 1-(2-Carboxyphenylamino)-1-deoxy-D-ribulose 5-phosphate <=> Indoleglycerol phosphate. 1-(2-Carboxyphenylamino)-1-deoxy-D-ribulose 5-phosphate <=> Indoleglycerol phosphate + CO2 + H2O (R03508, EC 4.1.1.48). Catalysed by indole-3-glycerol phosphate synthase: trpC (OU419_03115).
Step 5: Indoleglycerol phosphate <=> L-Tryptophan. L-Serine + Indoleglycerol phosphate <=> L-Tryptophan + D-Glyceraldehyde 3-phosphate + H2O (R02722, EC 4.2.1.20). Catalysed by tryptophan synthase alpha chain: trpA (OU419_00175); tryptophan synthase beta chain: trpB (OU419_00180).

[Ornithine biosynthesis, glutamate => ornithine (module M00028, complete in this genome)]
Step 1: L-Glutamate <=> N-Acetyl-L-glutamate. Acetyl-CoA + L-Glutamate <=> CoA + N-Acetyl-L-glutamate (R00259, EC 2.3.1.1). Catalysed by glutamate N-acetyltransferase / amino-acid N-acetyltransferase: argJ (OU419_05805); amino-acid N-acetyltransferase: argA (OU419_27025).
Step 2: N-Acetyl-L-glutamate <=> N-Acetyl-L-glutamate 5-phosphate. ATP + N-Acetyl-L-glutamate <=> ADP + N-Acetyl-L-glutamate 5-phosphate (R02649, EC 2.7.2.8). Catalysed by acetylglutamate kinase: argB (OU419_27755).
Step 3: N-Acetyl-L-glutamate 5-phosphate <=> N-Acetyl-L-glutamate 5-semialdehyde. N-Acetyl-L-glutamate 5-semialdehyde + Orthophosphate + NADP+ <=> N-Acetyl-L-glutamate 5-phosphate + NADPH + H+ (R03443, EC 1.2.1.38). Catalysed by N-acetyl-gamma-glutamyl-phosphate reductase: argC (OU419_03175).
